A KEGG organism pathway
Organism: Salmonella enterica subsp. enterica serovar Paratyphi B (Prokaryotes > Bacteria > Enterobacteria > Salmonella)
Projected from a reference pathway through KEGG orthologs, so not all of it need apply to this organism.

Reactions
* di-trans,poly-cis-Undecaprenyl diphosphate => di-trans,poly-cis-Undecaprenyl phosphate. di-trans,poly-cis-Undecaprenyl diphosphate + H2O <=> di-trans,poly-cis-Undecaprenyl phosphate + Orthophosphate (R05627, EC 3.6.1.27). Catalysed by undecaprenyl-diphosphatase: SPAB_04000; undecaprenyl-diphosphatase: SPAB_02626.
* UDP-N-acetyl-D-glucosamine + di-trans,poly-cis-Undecaprenyl phosphate => N-Acetyl-alpha-D-glucosaminyl-diphospho-ditrans,octacis-undecaprenol. UDP-N-acetyl-D-glucosamine + di-trans,poly-cis-Undecaprenyl phosphate <=> N-Acetyl-alpha-D-glucosaminyl-diphospho-ditrans,octacis-undecaprenol + UMP (R12859, EC 2.7.8.33). Catalysed by UDP-GlcNAc:undecaprenyl-phosphate/decaprenyl-phosphate GlcNAc-1-phosphate transferase: SPAB_04863.

The pathway described above: Teichoic acid biosynthesis - Salmonella enterica subsp. enterica serovar Paratyphi B
KEGG pathway spq00552
Class: Metabolism > Glycan biosynthesis and metabolism
